AGORA 1.03 Staphylococcus vitulinus F1028: Phenylalanine metabolism
Organism: Staphylococcus vitulinus F1028
10 reactions and 10 genes.

reaction | equation | compartment | EC | gene rule | PMID
3-deoxy-D-arabino-heptulosonate 7-phosphate synthetase | D-Erythrose 4-phosphate + H2O + Phosphoenolpyruvate → 2-Dehydro-3-deoxy-D-arabino-heptonate 7-phosphate + phosphate | cytosol | 2.5.1.54 | g.25042.CDS.1046 and unknown genes | -
3-dehydroquinate synthase | 2-Dehydro-3-deoxy-D-arabino-heptonate 7-phosphate → 3-Dehydroquinate + phosphate | cytosol | 4.2.3.4 | g.25042.CDS.1594 | -
3-dehydroquinate dehydratase, irreversible | 3-Dehydroquinate → 3-Dehydroshikimate + H2O | cytosol | 4.2.1.10 | g.25042.CDS.2298 | -
shikimate dehydrogenase | 3-Dehydroshikimate + H+ + NADPH ⇌ NADP+ + Shikimate | cytosol | 1.1.1.25, 1.1.1.282 | g.25042.CDS.728 | -
shikimate kinase | ATP + Shikimate → ADP + H+ + Shikimate 5-phosphate | cytosol | 2.7.1.71 | g.25042.CDS.1079 | -
3-phosphoshikimate 1-carboxyvinyltransferase | Phosphoenolpyruvate + Shikimate 5-phosphate ⇌ 5-O-(1-Carboxyvinyl)-3-phosphoshikimate + phosphate | cytosol | 2.5.1.19 | unknown gene | -
chorismate synthase | 5-O-(1-Carboxyvinyl)-3-phosphoshikimate → chorismate + phosphate | cytosol | 4.2.3.5 | g.25042.CDS.1162 | -
L-arogenate:2-oxoglutarate aminotransferase | L-Arogenate + Oxaloacetate ⇌ L-aspartate(1-) + Prephenate | cytosol | - | g.25042.CDS.1631 | -
prephenate dehydratase | H+ + Prephenate → CO2 + H2O + keto-phenylpyruvate | cytosol | 4.2.1.51, 4.2.1.91 | g.25042.CDS.1958 | -
Phenylalanine Transaminase | 2-Oxoglutarate + L-phenylalanine ⇌ L-glutamate(1-) + keto-phenylpyruvate | cytosol | 2.6.1.1, 2.6.1.5, 2.6.1.57 | (g.25042.CDS.1453 or g.25042.CDS.1135) and g.25042.CDS.1631 | -

Genes: g.25042.CDS.1162, g.25042.CDS.1046, g.25042.CDS.1594, g.25042.CDS.2298, g.25042.CDS.1631, g.25042.CDS.1453, g.25042.CDS.1135, g.25042.CDS.1958, g.25042.CDS.728, g.25042.CDS.1079